Cardiolipin Biosynthesis CL(13:0/i-13:0/14:0/i-18:0) (SMP0197001)

Organism: Homo sapiens
Category: Metabolic

Summary:
Cardiolipin (CL) is an important component of the inner mitochondrial membrane where it constitutes about 20% of the total lipid composition. It is essential for the optimal function of numerous enzymes that are involved in mitochondrial energy metabolism (Wikipedia). Cardiolipin biosynthesis occurs mainly in the mitochondria, but there also exists an alternative synthesis route for CDP-diacylglycerol that takes place in the endoplasmic reticulum. This second route may supplement this pathway. All membrane-localized enzymes are coloured dark green in the image. First, dihydroxyacetone phosphate (or glycerone phosphate) from glycolysis is used by the cytosolic enzyme glycerol-3-phosphate dehydrogenase [NAD(+)] to synthesize sn-glycerol 3-phosphate. Second, the mitochondrial outer membrane enzyme glycerol-3-phosphate acyltransferase esterifies an acyl-group to the sn-1 position of sn-glycerol 3-phosphate to form 1-acyl-sn-glycerol 3-phosphate (lysophosphatidic acid or LPA). Third, the enzyme 1-acyl-sn-glycerol-3-phosphate acyltransferase converts LPA into phosphatidic acid (PA or 1,2-diacyl-sn-glycerol 3-phosphate) by esterifying an acyl-group to the sn-2 position of the glycerol backbone. PA is then transferred to the inner mitochondrial membrane to continue cardiolipin synthesis. Fourth, magnesium-dependent phosphatidate cytidylyltransferase catalyzes the conversion of PA into CDP-diacylglycerol. Fifth, CDP-diacylglycerol--glycerol-3-phosphate 3-phosphatidyltransferase synthesizes phosphatidylglycerophosphate (PGP). Sixth, phosphatidylglycerophosphatase and protein-tyrosine phosphatase dephosphorylates PGP to form phosphatidylglycerol (PG). Last, cardiolipin synthase catalyzes the synthesis of cardiolipin by transferring a phosphatidyl group from a second CDP-diacylglycerol to PG. It requires a divalent metal cation cofactor.

Proteins:
Glycerol-3-phosphate dehydrogenase [NAD(+)], cytoplasmic (GPD1, P21695); 1-Acyl-sn-glycerol-3-phosphate acyltransferase epsilon (AGPAT5, Q9NUQ2); Phosphatidate cytidylyltransferase 2 (CDS2, O95674); CDP-diacylglycerol--glycerol-3-phosphate 3-phosphatidyltransferase, mitochondrial (PGS1, Q32NB8); Phosphatidylglycerophosphatase and protein-tyrosine phosphatase 1 (PTPMT1, Q8WUK0); Cardiolipin synthase (CRLS1, Q9UJA2); Glycerol-3-phosphate acyltransferase

Genes in the diagram:
GPAM

Metabolites:
Coenzyme A; Cytidine monophosphate; Cytidine triphosphate; Dihydroxyacetone phosphate; Glycerol 3-phosphate; Hydrogen Ion; Isotridecanoyl-CoA; NAD; NADH; PG(16:0/16:0); Phosphate; Pyrophosphate; Tridecanoyl-CoA; Water

Reactions among these elements:
1. Dihydroxyacetone phosphate + NADH => Glycerol 3-phosphate + NAD; catalysed by Glycerol-3-phosphate dehydrogenase [NAD(+)], cytoplasmic (GPD1)

References:
PMID 16678169, PMID 21173190, PMID 22409430, PMID 18238778, PMID 24549054, PMID 7772607, PMID 14702039, PMID 17974005